Glycerolipid metabolism in Homo sapiens
Subsystem of Recon4_BRCA (SysBioChalmers/EnzymeConstrained_humanModels), a genome-scale metabolic model of Homo sapiens. It holds 74 reactions and 68 genes.

1. HMR_0453, EC 1.1.1.1, 1.1.1.2, 1.1.1.21, 1.1.1.72
   glyceraldehyde + H+ + NADPH <=> glycerol + NADP+  (cytosol)
   Genes: AKR1B1 or AKR1A1 or ADH6 or ADH1A or ADH7 or ADH1B or ADH5 or AKR1B10 or ADH4 or ADH1C

2. HMR_0456, EC 1.2.1.3
   glyceraldehyde + H2O + NAD+ => glycerate + H+ + NADH  (cytosol)
   Genes: ALDH3A2 or ALDH2 or ALDH1B1 or ALDH9A1 or ALDH7A1

3. HMR_0458, EC 1.1.1.1, 1.1.1.2, 1.1.1.21, 1.1.1.72
   glycerol + NADP+ => glyceraldehyde + H+ + NADPH  (mitochondria)
   Genes: AKR1B1 or AKR1A1 or ADH6 or ADH1A or ADH7 or ADH1B or ADH5 or AKR1B10 or ADH4 or ADH1C

4. HMR_0459, EC 1.2.1.3
   glyceraldehyde + H2O + NAD+ => glycerate + H+ + NADH  (mitochondria)
   Genes: ALDH3A2 or ALDH2 or ALDH1B1 or ALDH9A1 or ALDH7A1

5. HMR_0486, EC 2.3.1.15
   lauroyl-CoA + sn-glycerol-3-phosphate => 1-acylglycerol-3P-laur + CoA  (cytosol)
   Genes: GPAM or GPAT3 or GPAT4 or GPAT2

6. HMR_0487, EC 2.3.1.15
   sn-glycerol-3-phosphate + tridecanoyl-CoA => 1-acylglycerol-3P-tridec + CoA  (cytosol)
   Genes: GPAM or GPAT3 or GPAT4 or GPAT2

7. HMR_0488, EC 2.3.1.15
   myristoyl-CoA + sn-glycerol-3-phosphate => 1-acylglycerol-3P-myrist + CoA  (cytosol)
   Genes: GPAM or GPAT3 or GPAT4 or GPAT2

8. HMR_0489, EC 2.3.1.15
   (9E)-tetradecenoyl-CoA + sn-glycerol-3-phosphate => 1-acylglycerol-3P-9-tetrade + CoA  (cytosol)
   Genes: GPAM or GPAT3 or GPAT4 or GPAT2

9. HMR_0490, EC 2.3.1.15
   (7Z)-tetradecenoyl-CoA + sn-glycerol-3-phosphate => 1-acylglycerol-3P-7-tetrade + CoA  (cytosol)
   Genes: GPAM or GPAT3 or GPAT4 or GPAT2

10. HMR_0491, EC 2.3.1.15
   5-tetradecenoyl-CoA + sn-glycerol-3-phosphate => 1-acylglycerol-3P-5-tetrade + CoA  (cytosol)
   Genes: GPAM or GPAT3 or GPAT4 or GPAT2

11. HMR_0492, EC 2.3.1.15
   pentadecanoyl-CoA + sn-glycerol-3-phosphate => 1-acylglycerol-3P-pentade + CoA  (cytosol)
   Genes: GPAM or GPAT3 or GPAT4 or GPAT2

12. HMR_0493, EC 2.3.1.15
   palmitoyl-CoA + sn-glycerol-3-phosphate => 1-acylglycerol-3P-palm + CoA  (cytosol)
   Genes: GPAM or GPAT3 or GPAT4 or GPAT2

13. HMR_0494, EC 2.3.1.15
   palmitoleoyl-CoA + sn-glycerol-3-phosphate => 1-acylglycerol-3P-palmn + CoA  (cytosol)
   Genes: GPAM or GPAT3 or GPAT4 or GPAT2

14. HMR_0495, EC 2.3.1.15
   7-hexadecenoyl-CoA + sn-glycerol-3-phosphate => 1-acylglycerol-3P-7-hexade + CoA  (cytosol)
   Genes: GPAM or GPAT3 or GPAT4 or GPAT2

15. HMR_0496, EC 2.3.1.15
   heptadecanoyl-CoA + sn-glycerol-3-phosphate => 1-acylglycerol-3P-heptade + CoA  (cytosol)
   Genes: GPAM or GPAT3 or GPAT4 or GPAT2

16. HMR_0497, EC 2.3.1.15
   (10Z)-heptadecenoyl-CoA + sn-glycerol-3-phosphate => 1-acylglycerol-3P-10-heptade + CoA  (cytosol)
   Genes: GPAM or GPAT3 or GPAT4 or GPAT2

17. HMR_0498, EC 2.3.1.15
   9-heptadecenoyl-CoA + sn-glycerol-3-phosphate => 1-acylglycerol-3P-9-heptade + CoA  (cytosol)
   Genes: GPAM or GPAT3 or GPAT4 or GPAT2

18. HMR_0499, EC 2.3.1.15
   sn-glycerol-3-phosphate + stearoyl-CoA => 1-acylglycerol-3P-stea + CoA  (cytosol)
   Genes: GPAM or GPAT3 or GPAT4 or GPAT2

19. HMR_0500, EC 2.3.1.15
   (13Z)-octadecenoyl-CoA + sn-glycerol-3-phosphate => 1-acylglycerol-3P-13-octade + CoA  (cytosol)
   Genes: GPAM or GPAT3 or GPAT4 or GPAT2

20. HMR_0501, EC 2.3.1.15
   cis-vaccenoyl-CoA + sn-glycerol-3-phosphate => 1-acylglycerol-3P-cis-vac + CoA  (cytosol)
   Genes: GPAM or GPAT3 or GPAT4 or GPAT2

21. HMR_0502, EC 2.3.1.15
   oleoyl-CoA + sn-glycerol-3-phosphate => 1-acylglycerol-3P-ol + CoA  (cytosol)
   Genes: GPAM or GPAT3 or GPAT4 or GPAT2

22. HMR_0503, EC 2.3.1.15
   (9E)-octadecenoyl-CoA + sn-glycerol-3-phosphate => 1-acylglycerol-3P-9-octade + CoA  (cytosol)
   Genes: GPAM or GPAT3 or GPAT4 or GPAT2

23. HMR_0504, EC 2.3.1.15
   (7Z)-octadecenoyl-CoA + sn-glycerol-3-phosphate => 1-acylglycerol-3P-7-octade + CoA  (cytosol)
   Genes: GPAM or GPAT3 or GPAT4 or GPAT2

24. HMR_0505, EC 2.3.1.15
   (6Z,9Z)-octadecadienoyl-CoA + sn-glycerol-3-phosphate => 1-acylglycerol-3P-6,9-octa + CoA  (cytosol)
   Genes: GPAM or GPAT3 or GPAT4 or GPAT2

25. HMR_0506, EC 2.3.1.15
   nonadecanoyl-CoA + sn-glycerol-3-phosphate => 1-acylglycerol-3P-nanode + CoA  (cytosol)
   Genes: GPAM or GPAT3 or GPAT4 or GPAT2

26. HMR_0507, EC 2.3.1.15
   eicosanoyl-CoA + sn-glycerol-3-phosphate => 1-acylglycerol-3P-eico + CoA  (cytosol)
   Genes: GPAM or GPAT3 or GPAT4 or GPAT2

27. HMR_0508, EC 2.3.1.15
   (13Z)-eicosenoyl-CoA + sn-glycerol-3-phosphate => 1-acylglycerol-3P-13-eicose + CoA  (cytosol)
   Genes: GPAM or GPAT3 or GPAT4 or GPAT2

28. HMR_0509, EC 2.3.1.15
   (11Z)-eicosenoyl-CoA + sn-glycerol-3-phosphate => 1-acylglycerol-3P-11-eico + CoA  (cytosol)
   Genes: GPAM or GPAT3 or GPAT4 or GPAT2

29. HMR_0510, EC 2.3.1.15
   9-eicosenoyl-CoA + sn-glycerol-3-phosphate => 1-acylglycerol-3P-9-eicose + CoA  (cytosol)
   Genes: GPAM or GPAT3 or GPAT4 or GPAT2

30. HMR_0511, EC 2.3.1.15
   (8Z,11Z)-eicosadienoyl-CoA + sn-glycerol-3-phosphate => 1-acylglycerol-3P-8,11-eico + CoA  (cytosol)
   Genes: GPAM or GPAT3 or GPAT4 or GPAT2

31. HMR_0512, EC 2.3.1.15
   (5Z,8Z,11Z)-eicosatrienoyl-CoA + sn-glycerol-3-phosphate => 1-acylglycerol-3P-5,8,11-eico + CoA  (cytosol)
   Genes: GPAM or GPAT3 or GPAT4 or GPAT2

32. HMR_0513, EC 2.3.1.15
   heneicosanoyl-CoA + sn-glycerol-3-phosphate => 1-acylglycerol-3P-heneico + CoA  (cytosol)
   Genes: GPAM or GPAT3 or GPAT4 or GPAT2

33. HMR_0514, EC 2.3.1.15
   docosanoyl-CoA + sn-glycerol-3-phosphate => 1-acylglycerol-3P-docosa + CoA  (cytosol)
   Genes: GPAM or GPAT3 or GPAT4 or GPAT2

34. HMR_0515, EC 2.3.1.15
   (13Z)-docosenoyl-CoA + sn-glycerol-3-phosphate => 1-acylglycerol-3P-13-docose + CoA  (cytosol)
   Genes: GPAM or GPAT3 or GPAT4 or GPAT2

35. HMR_0516, EC 2.3.1.15
   (11Z)-docosenoyl-CoA + sn-glycerol-3-phosphate => 1-acylglycerol-3P-11-docose + CoA  (cytosol)
   Genes: GPAM or GPAT3 or GPAT4 or GPAT2

36. HMR_0517, EC 2.3.1.15
   sn-glycerol-3-phosphate + tricosanoyl-CoA => 1-acylglycerol-3P-trico + CoA  (cytosol)
   Genes: GPAM or GPAT3 or GPAT4 or GPAT2

37. HMR_0518, EC 2.3.1.15
   sn-glycerol-3-phosphate + tetracosanoyl-CoA => 1-acylglycerol-3P-tetraco + CoA  (cytosol)
   Genes: GPAM or GPAT3 or GPAT4 or GPAT2

38. HMR_0519, EC 2.3.1.15
   (15Z)-tetracosenoyl-CoA + sn-glycerol-3-phosphate => 1-acylglycerol-3P-15-tetra + CoA  (cytosol)
   Genes: GPAM or GPAT3 or GPAT4 or GPAT2

39. HMR_0520, EC 2.3.1.15
   hexacosanoyl-CoA + sn-glycerol-3-phosphate => 1-acylglycerol-3P-hexacosa + CoA  (cytosol)
   Genes: GPAM or GPAT3 or GPAT4 or GPAT2

40. HMR_0521, EC 2.3.1.15
   hexacosenoyl-CoA + sn-glycerol-3-phosphate => 1-acylglycerol-3P-hexecose + CoA  (cytosol)
   Genes: GPAM or GPAT3 or GPAT4 or GPAT2

41. HMR_0522, EC 2.3.1.15
   linolenoyl-CoA + sn-glycerol-3-phosphate => 1-acylglycerol-3P-linolen + CoA  (cytosol)
   Genes: GPAM or GPAT3 or GPAT4 or GPAT2

42. HMR_0523, EC 2.3.1.15
   (6Z,9Z,12Z,15Z)-octadecatetraenoyl-CoA + sn-glycerol-3-phosphate => 1-acylglycerol-3P-6,9,12,15-octa + CoA  (cytosol)
   Genes: GPAM or GPAT3 or GPAT4 or GPAT2

43. HMR_0524, EC 2.3.1.15
   (8Z,11Z,14Z,17Z)-eicosatetraenoyl-CoA + sn-glycerol-3-phosphate => 1-acylglycerol-3P-8,11,14,17-eico + CoA  (cytosol)
   Genes: GPAM or GPAT3 or GPAT4 or GPAT2

44. HMR_0525, EC 2.3.1.15
   (5Z,8Z,11Z,14Z,17Z)-eicosapentaenoyl-CoA + sn-glycerol-3-phosphate => 1-acylglycerol-3P-5,8,11,14,17-eico + CoA  (cytosol)
   Genes: GPAM or GPAT3 or GPAT4 or GPAT2

45. HMR_0526, EC 2.3.1.15
   (7Z,10Z,13Z,16Z,19Z)-docosapentaenoyl-CoA + sn-glycerol-3-phosphate => 1-acylglycerol-3P-7,10,13,16,19-docosa + CoA  (cytosol)
   Genes: GPAM or GPAT3 or GPAT4 or GPAT2

46. HMR_0527, EC 2.3.1.15
   (9Z,12Z,15Z,18Z,21Z)-tetracosapentaenoyl-CoA + sn-glycerol-3-phosphate => 1-acylglycerol-3P-9,12,15,18,21-tetra + CoA  (cytosol)
   Genes: GPAM or GPAT3 or GPAT4 or GPAT2

47. HMR_0528, EC 2.3.1.15
   (6Z,9Z,12Z,15Z,18Z,21Z)-tetracosahexaenoyl-CoA + sn-glycerol-3-phosphate => 1-acylglycerol-3P-6,9,12,15,18,21-tetra + CoA  (cytosol)
   Genes: GPAM or GPAT3 or GPAT4 or GPAT2

48. HMR_0529, EC 2.3.1.15
   (4Z,7Z,10Z,13Z,16Z,19Z)-docosahexaenoyl-CoA + sn-glycerol-3-phosphate => 1-acylglycerol-3P-4,7,10,13,16,19-doco + CoA  (cytosol)
   Genes: GPAM or GPAT3 or GPAT4 or GPAT2

49. HMR_0530, EC 2.3.1.15
   (11Z,14Z,17Z)-eicosatrienoyl-CoA + sn-glycerol-3-phosphate => 1-acylglycerol-3P-11,14,17-eico + CoA  (cytosol)
   Genes: GPAM or GPAT3 or GPAT4 or GPAT2

50. HMR_0531, EC 2.3.1.15
   13,16,19-docosatrienoyl-CoA + sn-glycerol-3-phosphate => 1-acylglycerol-3P-13,16,19-doco + CoA  (cytosol)
   Genes: GPAM or GPAT3 or GPAT4 or GPAT2

51. HMR_0532, EC 2.3.1.15
   10,13,16,19-docosatetraenoyl-CoA + sn-glycerol-3-phosphate => 1-acylglycerol-3P-10,13,16,19-doco + CoA  (cytosol)
   Genes: GPAM or GPAT3 or GPAT4 or GPAT2

52. HMR_0533, EC 2.3.1.15
   12,15,18,21-tetracosatetraenoyl-CoA + sn-glycerol-3-phosphate => 1-acylglycerol-3P-12,15,18,21-tetra + CoA  (cytosol)
   Genes: GPAM or GPAT3 or GPAT4 or GPAT2

53. HMR_0534, EC 2.3.1.15
   linoleoyl-CoA + sn-glycerol-3-phosphate => 1-acylglycerol-3P-lin + CoA  (cytosol)
   Genes: GPAM or GPAT3 or GPAT4 or GPAT2

54. HMR_0535, EC 2.3.1.15
   gamma-linolenoyl-CoA + sn-glycerol-3-phosphate => 1-acylglycerol-3P-gamma-lin + CoA  (cytosol)
   Genes: GPAM or GPAT3 or GPAT4 or GPAT2

55. HMR_0536, EC 2.3.1.15
   dihomo-gamma-linolenoyl-CoA + sn-glycerol-3-phosphate => 1-acylglycerol-3P-dihomo-gamma + CoA  (cytosol)
   Genes: GPAM or GPAT3 or GPAT4 or GPAT2

56. HMR_0537, EC 2.3.1.15
   arachidonyl-CoA + sn-glycerol-3-phosphate => 1-acylglycerol-3P-arach + CoA  (cytosol)
   Genes: GPAM or GPAT3 or GPAT4 or GPAT2

57. HMR_0538, EC 2.3.1.15
   (7Z,10Z,13Z,16Z)-docosatetraenoyl-CoA + sn-glycerol-3-phosphate => 1-acylglycerol-3P-7,10,13,16-docosa + CoA  (cytosol)
   Genes: GPAM or GPAT3 or GPAT4 or GPAT2

58. HMR_0539, EC 2.3.1.15
   (9Z,12Z,15Z,18Z)-tetracosatetraenoyl-CoA + sn-glycerol-3-phosphate => 1-acylglycerol-3P-9,12,15,18-tetraco + CoA  (cytosol)
   Genes: GPAM or GPAT3 or GPAT4 or GPAT2

59. HMR_0541, EC 2.3.1.15
   (4Z,7Z,10Z,13Z,16Z)-docosapentaenoyl-CoA + sn-glycerol-3-phosphate => 1-acylglycerol-3P-4,7,10,13,16-docosa + CoA  (cytosol)
   Genes: GPAM or GPAT3 or GPAT4 or GPAT2

60. HMR_0542, EC 2.3.1.15
   (11Z,14Z)-eicosadienoyl-CoA + sn-glycerol-3-phosphate => 1-acylglycerol-3P-11,14-eicosa + CoA  (cytosol)
   Genes: GPAM or GPAT3 or GPAT4 or GPAT2

61. HMR_0543, EC 2.3.1.15
   (13Z,16Z)-docosadienoyl-CoA + sn-glycerol-3-phosphate => 1-acylglycerol-3P-13,16-docosa + CoA  (cytosol)
   Genes: GPAM or GPAT3 or GPAT4 or GPAT2

62. HMR_0544, EC 2.3.1.15
   10,13,16-docosatrienoyl-CoA + sn-glycerol-3-phosphate => 1-acylglycerol-3P-10,13,16-docosa + CoA  (cytosol)
   Genes: GPAM or GPAT3 or GPAT4 or GPAT2

63. HMR_0673, EC 2.7.1.94
   1-acylglycerol-LD-TG1 pool + ATP => 1-acylglycerol-3P-LD-TG1 pool + ADP  (cytosol)
   Genes: AGK

64. HMR_0588, EC 2.3.1.51
   1-acylglycerol-3P-LD-TG1 pool + acyl-CoA-LD-TG2 pool => CoA + phosphatidate-LD-TAG pool  (cytosol)
   Genes: ABHD5 or AGPAT4 or MBOAT2 or AGPAT5 or AGPAT3 or AGPAT2 or MBOAT1 or LCLAT1 or AGPAT1

65. HMR_0596, EC 3.1.3.4
   H2O + phosphatidate-LD-TAG pool => 1,2-diacylglycerol-LD-TAG pool + Pi  (cytosol)
   Genes: PLPP1 or LPIN2 or PLPPR2 or PLPPR4 or PLPPR3 or LPIN3 or LPIN1 or PLPP2 or PLPP5 or PLPP3 or PLPP4

66. HMR_0674, EC 2.7.1.94
   1-acylglycerol-LD-PC pool + ATP => 1-acylglycerol-3P-LD-PC pool + ADP  (cytosol)
   Genes: AGK

67. HMR_0675, EC 2.7.1.94
   1-acylglycerol-LD-PE pool + ATP => 1-acylglycerol-3P-LD-PE pool + ADP  (cytosol)
   Genes: AGK

68. HMR_0676, EC 2.7.1.94
   1-acylglycerol-LD-PS pool + ATP => 1-acylglycerol-3P-LD-PS pool + ADP  (cytosol)
   Genes: AGK

69. HMR_0677, EC 2.7.1.94
   1-acylglycerol-LD-PI pool + ATP => 1-acylglycerol-3P-LD-PI pool + ADP  (cytosol)
   Genes: AGK

70. Acylglycerol Kinase (HMR_0678), EC 2.7.1.94
   1-acylglycerol-LD-SM pool + ATP => 1-acylglycerol-3P-LD-SM pool + ADP  (cytosol)
   Genes: AGK

71. HMR_4296, EC 4.2.3.2
   ethanolamine-phosphate + H2O => acetaldehyde + NH3 + Pi  (cytosol)
   Genes: ETNPPL

72. HMR_4390, EC 3.1.3.1
   DHAP + H2O <=> glycerone + Pi  (extracellular)
   Genes: ALPL or ALPP or ALPG or ALPI

73. HMR_5254, EC 3.1.1.4
   H2O + PC-LD pool => 2-lysolecithin pool + fatty acid-LD-PC pool  (lysosome)
   Genes: PLA2G10 or PLA2G3 or PLA2G4C or PLA2G4A or PLA2G2D or PLA2G12A or PLA2G5 or PLA2G12B or PLA2G2F or PLA2G4D or PLB1 or PLA2G4F or JMJD7-PLA2G4B or PLA2G1B or PLAAT3 or PLA2G6 or PLA2G2C or PLA2G4E or PLA2G2A or PLA2G2E or PLA2G4B

74. HMR_7599, EC 2.7.8.1
   1-alkyl-2-acylglycerol + CDP-ethanolamine => 1-alkyl-2-acylglycerophosphoethanolamine + CMP  (cytosol)
   Genes: CEPT1 or SELENOI

Genes: AKR1B1, AKR1A1, ADH6, ADH1A, ADH7, ADH1B, ADH5, AKR1B10, ADH4, ADH1C, ALDH3A2, ALDH2, ALDH1B1, ALDH9A1, ALDH7A1, GPAM, GPAT3, GPAT4, GPAT2, ABHD5, AGPAT4, MBOAT2, AGPAT5, AGPAT3, AGPAT2, MBOAT1, LCLAT1, AGPAT1, PLPP1, LPIN2, PLPPR2, PLPPR4, PLPPR3, LPIN3, LPIN1, PLPP2, PLPP5, PLPP3, PLPP4, AGK, ETNPPL, ALPL, ALPP, ALPG, ALPI, PLA2G10, PLA2G3, PLA2G4C, PLA2G4A, PLA2G2D, PLA2G12A, PLA2G5, PLA2G12B, PLA2G2F, PLA2G4D, PLB1, PLA2G4F, JMJD7-PLA2G4B, PLA2G1B, PLAAT3, PLA2G6, PLA2G2C, PLA2G4E, PLA2G2A, PLA2G2E, PLA2G4B, CEPT1, SELENOI